Histidine metabolism in Escherichia coli HM46
Subsystem of AGORA2 Escherichia coli HM46, a genome-scale metabolic model of Escherichia coli HM46, version 2.01. It holds 17 reactions and 20 genes.

- ATP + 5-Phospho-alpha-D-ribose 1-diphosphate -> Diphosphate + 1-(5-Phosphoribosyl)-ATP in the cytosol. ATP phosphoribosyltransferase (EC 2.4.2.17), encoded by 1308982.3.4309_1.peg.
- H2O + 1-(5-Phosphoribosyl)-ATP -> H+ + Diphosphate + 1-(5-Phosphoribosyl)-AMP in the cytosol. phosphoribosyl-ATP pyrophosphatase (EC 3.6.1.31), encoded by 1308982.3.4302_5_4.peg.
- H2O + 1-(5-Phosphoribosyl)-AMP -> 1-(5-Phosphoribosyl)-5-[(5-phosphoribosylamino)methylideneamino]imidazole-4-carboxamide in the cytosol. phosphoribosyl-AMP cyclohydrolase (EC 3.5.4.19), encoded by 1308982.3.4302_5_4.peg.
- 1-(5-Phosphoribosyl)-5-[(5-phosphoribosylamino)methylideneamino]imidazole-4-carboxamide <-> 5-[(5-phospho-1-deoxyribulos-1-ylamino)methylideneamino]-1-(5-phosphoribosyl)imidazole-4-carboxamide in the cytosol. 1-(5-phosphoribosyl)-5-[(5-phosphoribosylamino)methylideneamino)imidazole-4-carboxamide isomerase (EC 5.3.1.16), encoded by 1308982.3.4304_6.peg.
- L-glutamine + 5-[(5-phospho-1-deoxyribulos-1-ylamino)methylideneamino]-1-(5-phosphoribosyl)imidazole-4-carboxamide -> 5-Amino-1-(5-Phospho-D-ribosyl)imidazole-4-carboxamide + D-erythro-1-(Imidazol-4-yl)glycerol 3-phosphate + L-glutamate + H+ in the cytosol. Imidazole-glycerol-3-phosphate synthase (EC 2.4.2.-), encoded by 1308982.3.4305_7.peg.
- D-erythro-1-(Imidazol-4-yl)glycerol 3-phosphate -> H2O + 3-(Imidazol-4-yl)-2-oxopropyl phosphate in the cytosol. imidazoleglycerol-phosphate dehydratase (EC 4.2.1.19), encoded by 1308982.3.4306_11_8.peg.
- 2-Oxoglutarate + L-Histidinol phosphate <-> L-glutamate + 3-(Imidazol-4-yl)-2-oxopropyl phosphate in the cytosol. Histidinol-phosphate aminotransferase (EC 2.6.1.9), encoded by 1308982.3.4307_9.peg.
- N-Formimidoyl-L-glutamate + H2O + H+ -> Formamide + L-glutamate in the cytosol. formimidoylglutamase (EC 3.5.3.8), encoded by HM46_RS23490.
- H2O + L-Histidinol phosphate -> L-Histidinol + phosphate in the cytosol. histidinol-phosphatase (EC 3.1.3.15), encoded by 1308982.3.4306_11_8.peg.
- H2O + L-Histidinol + 2 NAD+ -> 3 H+ + L-histidine + 2 NADH in the cytosol. histidinol dehydrogenase (EC 1.1.1.23), encoded by 1308982.3.4308_15.peg.
- L-histidine -> Ammonium + Urocanate in the cytosol. Histidase (EC 4.3.1.3), encoded by HM46_RS25665 or WP_001316209.1.
- H+ + L-histidine -> CO2 + Histamine in the cytosol. Histidine Decarboxylase (EC 4.1.1.22, 4.1.1.28), encoded by WP_001005578.1 or HM46_RS18155.
- L-Histidinol + NAD+ <-> H+ + L-Histidinal + NADH in the cytosol. L-histidinol:NAD+ oxidoreductase, encoded by (WP_001468917.1 or HM46_RS21860) or (HM46_RS21860 or WP_001468917.1).
- H2O + L-Histidinal + NAD+ -> 2 H+ + L-histidine + NADH in the cytosol. L-histidinal:NAD+ oxidoreductase, encoded by (HM46_RS21860 or WP_001468917.1) or (HM46_RS21860 or WP_001468917.1).
- H2O + imidazole-4-acetaldehyde + NAD+ -> 2 H+ + imidazol-4-ylacetate + NADH in the cytosol. Imidazole Acetaldeyde Dehydrogenase (EC 1.2.1.3), encoded by WP_001469350.1 or WP_000237647.1 or WP_000153502.1 or WP_000115960.1.
- H2O + Indole-3-acetamide -> indole-3-acetate + Ammonium in the cytosol. iad[c] amidohydrolase (EC 3.5.1.4), encoded by HM46_RS06000.
- H2O + N-Formyl-L-aspartate <-> L-aspartate + Formate in the cytosol. N-Formyl-L-aspartate amidohydrolase, encoded by HM46_RS11315.

Genes: 1308982.3.4309_1.peg, HM46_RS23490, HM46_RS25665, WP_001316209.1, WP_001005578.1, HM46_RS18155, 1308982.3.4308_15.peg, WP_001468917.1, HM46_RS21860, 1308982.3.4306_11_8.peg, 1308982.3.4307_9.peg, 1308982.3.4305_7.peg, WP_001469350.1, WP_000237647.1, WP_000153502.1, WP_000115960.1, HM46_RS06000, HM46_RS11315, 1308982.3.4302_5_4.peg, 1308982.3.4304_6.peg